cleanWorkspace (franciscozorrilla/Chalmers-iGEM2018): Sulfur metabolism
Organism: an organism or community that the file does not name
8 reactions and 10 genes.

- 3-sulfinylpyruvic acid + H2O → pyruvate + sulfite in the system. HMR_3851, no gene assigned.
- SAM + THF → 5-methyl-THF + SAH in the system. Histamine N-Methyltransferase (EC 2.1.1.8), encoded by HNMT.
- H2O + PAPS → adenylyl sulfate + phosphate in the system. HMR_4187 (EC 3.1.3.7), encoded by IMPAD1 or BPNT1.
- PAPS ⇌ activated sulphur + PAP in the system. HMR_4188, no gene assigned.
- H2O + PAP → AMP + phosphate in the system. HMR_4084 (EC 3.1.3.7), encoded by IMPAD1 or BPNT1.
- dimethylglycine + SAH → SAM + sarcosine in the system. S-Adenosyl-L-Methionine:Sarcosine N-Methyltransferase (EC 1.5.8.4), encoded by SARDH or DMGDH.
- H2O + H2S2O3 → H2S + sulfate in the system. HMR_4840 (EC 1.1.1.50), encoded by AKR1C4.
- H+ + SAM → activated methyl group + SAH in the system. HMR_4842 (EC 1.2.1.5), encoded by ALDH3B1 or ALDH3A1 or ALDH3B2 or ALDH1A3.